Streptomycin biosynthesis in Caldicellulosiruptor bescii (strain ATCC BAA-1888 / DSM 6725 / Z-1320)
Subsystem of Path2Models BMID000000140995, a genome-scale metabolic model of Caldicellulosiruptor bescii (strain ATCC BAA-1888 / DSM 6725 / Z-1320). It holds 5 reactions and 9 genes.
The model assigns no subsystems; reactions are grouped by the KEGG pathway of their KEGG reaction, so a group may be only a fragment of its pathway. Arrows are two-way because the pipeline did not curate directions.

1. ATP:D-glucose 6-phosphotransferase (MNXR2720_i), EC 2.7.1.1, 2.7.1.2
   H(+) + beta-D-glucose 6-phosphate(2-) + ADP <-> ATP + D-glucopyranose  (intracellular)
   Genes: ATHE_RS02735

2. dTDP-6-deoxy-L-talose:NADP+ 4-oxidoreductase (MNXR19172_i), EC 1.1.1.133, 1.1.1.134
   H(+) + dTDP-4-dehydro-6-deoxy-L-mannose(2-) + NADPH <-> NADP(+) + dTDP-6-deoxy-beta-L-mannose  (intracellular)
   Genes: rfbD or MetaCyc_GH8H_62_MONOMER

3. dTDP-4-dehydro-6-deoxy-D-glucose 3,5-epimerase (MNXR20325_i), EC 5.1.3.13
   dTDP-4-dehydro-6-deoxy-L-mannose(2-) <-> dTDP-4-dehydro-6-deoxy-alpha-D-glucose  (intracellular)
   Genes: ATHE_RS00265 or MetaCyc_GH8H_57_MONOMER

4. dTDPglucose 4,6-hydro-lyase (MNXR5009_i), EC 4.2.1.46
   H2O + dTDP-4-dehydro-6-deoxy-alpha-D-glucose <-> dTDP-alpha-D-glucose  (intracellular)
   Genes: rfbB or MetaCyc_GH8H_58_MONOMER

5. dTTP:alpha-D-glucose-1-phosphate thymidylyltransferase (MNXR31449_i), EC 2.7.7.24, 2.7.7.33
   H(+) + diphosphate(3-) + dTDP-alpha-D-glucose <-> H(+) + dTTP(3-) + alpha-D-glucose 1-phosphate(2-)  (intracellular)
   Genes: ATHE_RS00260 or MetaCyc_GH8H_56_MONOMER